. (ModelSEED/MicrobiomeNotebooks): Reactions with no subsystem (part 2 of 2)
Organism: Clostridium sp. ATCC 29733
298 reactions and 187 genes.

138. anteisoheptadecanoyl-UDP-glucosyltransferase (diglucosyl)
   UDP-glucose + Monoglucosyl-1,2 dianteisoheptadecanoylglycerol <-> UDP + Diglucosyl-1,2 dianteisoheptadecanoylglycerol  (cytosol)
   Genes: LBOGMJ_12540 or LBOGMJ_14040

139. arsenate reductase
   2 GSH + H+ + Arsenate <-> H2O + Oxidized glutathione + Arsenite  (cytosol)
   Genes: LBOGMJ_12105 or LBOGMJ_14870

140. ATP:L-selenomethione S-adenosyltransferase, EC 2.5.1.6
   H2O + ATP + Selenomethionine -> Phosphate + PPi + H+ + Se-Adenosylselenomethionine  (cytosol)
   Genes: LBOGMJ_14650

141. 8-methyl-3-oxo-nonanoyl-ACP:NADP+ oxidoreductase, EC 1.1.1.0
   NADPH + H+ + 8-methyl-3-oxo-nonanoyl-ACP <-> NADP + 8-methyl-3-hydroxy-nonanoyl-ACP  (cytosol)
   Genes: LBOGMJ_11955

142. NAD kinase (dTTP), EC 2.7.1.23
   NAD + TTP -> NADP + H+ + dTDP  (cytosol)
   Genes: LBOGMJ_03855

143. methionyl aminopeptidase
   H2O + gly-pro-L -> Glycine + L-Proline  (cytosol)
   Genes: LBOGMJ_13335 or LBOGMJ_05470

144. FACOAL150(anteiso), EC 6.2.1.3
   ATP + CoA + fa4 -> PPi + AMP + fa4coa  (cytosol)
   Genes: LBOGMJ_07850

145. lactate oxidation, EC 1.1.2.3
   L-Lactate + Ubiquinone-8 -> Pyruvate + Ubiquinol-8  (cytosol)
   Genes: LBOGMJ_13530

146. UTP:pyruvate 2-O-phosphotransferase, EC 2.7.1.40
   Pyruvate + UTP -> UDP + Phosphoenolpyruvate + H+  (cytosol)
   Genes: LBOGMJ_04735

147. CTP:pyruvate 2-O-phosphotransferase, EC 2.7.1.40
   Pyruvate + CTP -> Phosphoenolpyruvate + H+ + CDP  (cytosol)
   Genes: LBOGMJ_04735

148. 2-Acetolactate pyruvate-lyase (carboxylating), EC 2.2.1.6
   Pyruvate + 2-Hydroxyethyl-ThPP -> ALCTT + TPP  (cytosol)

149. diacylglycerol kinase (n-C16:0), EC 2.7.1.107
   ATP + 1,2-Diacyl-sn-glycerol dihexadecanoyl -> ADP + 1,2-dihexadecanoyl-sn-glycerol 3-phosphate  (cytosol)
   Genes: LBOGMJ_02345

150. 4-methyl-3-oxo-pentanoyl-ACP:NADP+ oxidoreductase, EC 1.1.1.0
   NADPH + H+ + 4-methyl-3-oxo-pentanoyl-ACP <-> NADP + 4-methyl-3-hydroxy-pentanoyl-ACP  (cytosol)
   Genes: LBOGMJ_11955

151. 10-methyl-3-oxo-undecanoyl-ACP:NADP+ oxidoreductase, EC 1.1.1.0
   NADPH + H+ + 10-methyl-3-oxo-undecanoyl-ACP <-> NADP + 10-methyl-3-hydroxy-undecanoyl-ACP  (cytosol)
   Genes: LBOGMJ_11955

152. 5-methyl-3-oxo-hexanoyl-ACP:NADP+ oxidoreductase, EC 1.1.1.0
   NADPH + H+ + 5-methyl-3-oxo-hexanoyl-ACP <-> NADP + 5-methyl-3-hydroxy-hexanoyl-ACP  (cytosol)
   Genes: LBOGMJ_11955

153. 5-methyl-3-hydroxy-hexanoyl-ACP hydro-lyase, EC 4.2.1.0
   5-methyl-3-hydroxy-hexanoyl-ACP <-> H2O + 5-methyl-trans-hex-2-enoyl-ACP  (cytosol)
   Genes: LBOGMJ_11940

154. Undecaprenyl-diphospho-N-acetylmuramoyl-(N-acetylglucosamine)-, EC 6.3.1.2
   ATP + NH3 + Undecaprenyl-diphospho-N-acetylmuramoyl-(N-acetylglucosamine)-L-alanyl-D-glutamyl-L-lysyl-D-alanyl-D-alanine -> ADP + Phosphate + H+ + Undecaprenyl-diphospho-N-acetylmuramoyl-(N-acetylglucosamine)-L-alanyl-D-glutaminyl-L-lysyl-D-alanyl-D-alanine  (cytosol)
   Genes: LBOGMJ_08930

155. guanylate kinase (GMP:dATP)
   H+ + dATP + GMP <-> GDP + dADP  (cytosol)
   Genes: LBOGMJ_02710

156. Isomaltose 6-alpha-D-glucanohydrolase, EC 3.2.1.10
   H2O + Brachiose -> 2 D-Glucose  (cytosol)
   Genes: LBOGMJ_11355

157. Maltodextrin glucosidase (maltotetraose)
   H2O + Maltotetraose <-> D-Glucose + Amylotriose  (cytosol)
   Genes: LBOGMJ_11355

158. Maltodextrin glucosidase (maltoheptaose)
   H2O + Maltoheptaose <-> D-Glucose + Maltohexaose  (cytosol)
   Genes: LBOGMJ_11355

159. beta-glucosidase (methyl-alpha-D-glucoside), EC 3.2.1.21
   H2O + alpha-Methyl-D-glucoside <-> D-Glucose + Methanol  (cytosol)
   Genes: LBOGMJ_14470

160. beta-glucosidase, EC 3.2.1.21
   H2O + beta-Methylglucoside <-> D-Glucose + Methanol  (cytosol)
   Genes: LBOGMJ_14470

161. Amylomaltase (maltohexaose), EC 2.4.1.25
   Maltose + Maltohexaose <-> D-Glucose + Maltoheptaose  (cytosol)
   Genes: LBOGMJ_11850

162. Lactose galactohydrolase, EC 3.2.1.108, 3.2.1.23
   D-Glucose + Galactose -> LACT + H2O  (cytosol)

163. Maltodextrin phosphorylase (maltohexaose)
   Phosphate + Maltohexaose <-> Glucose-1-phosphate + Maltopentaose  (cytosol)
   Genes: LBOGMJ_11830

164. Maltodextrin phosphorylase (maltopentaose)
   Phosphate + Maltopentaose <-> Glucose-1-phosphate + Maltotetraose  (cytosol)
   Genes: LBOGMJ_11830

165. 1,4-alpha-glucan-branching enzyme
   Phosphate + Glycogen <-> Glucose-1-phosphate + glycogen(n-1)  (cytosol)
   Genes: LBOGMJ_11830

166. glycogen synthase (ADPGlc), EC 2.4.1.21
   ADPglucose + glycogen(n-1) <-> ADP + Glycogen  (cytosol)
   Genes: LBOGMJ_11825

167. isotetradecanoyl-UDP-glucosyltransferase (monoglucosyl)
   UDP-glucose + 1,2-Diisotetradecanoyl-sn-glycerol <-> UDP + Monoglucosyl-1,2 diisotetradecanoylglycerol  (cytosol)
   Genes: LBOGMJ_12540 or LBOGMJ_14040

168. isotetradecanoyl-UDP-glucosyltransferase (diglucosyl)
   UDP-glucose + Monoglucosyl-1,2 diisotetradecanoylglycerol <-> UDP + Diglucosyl-1,2 diisotetradecanoylglycerol  (cytosol)
   Genes: LBOGMJ_12540 or LBOGMJ_14040

169. 3-hydroxyacyl-[acyl-carrier-protein] dehydratase (n-C12:1), EC 4.2.1.61
   (R)-3-hydroxy-cis-dodec-5-enoyl-[acyl-carrier protein] <-> H2O + trans-3-cis-5-dodecenoyl-[acyl-carrier protein]  (cytosol)
   Genes: LBOGMJ_11940

170. murein D,D-carboxypeptidase (murein5p4p) (periplasm), EC 3.4.16.4
   H2O + two linked disacharide pentapeptide and tetrapeptide murein units (uncrosslinked, middle of chain) <-> D-Alanine + two linked disacharide tetrapeptide murein units (uncrosslinked, middle of chain)  (cytosol)
   Genes: LBOGMJ_02540 or LBOGMJ_02640 or LBOGMJ_02695 or LBOGMJ_05310 or LBOGMJ_08150 or LBOGMJ_14125

171. myristoyl-lipoteichoic acid synthesis (n=24), unlinked, D-alanine substituted
   24 ATP + 24 D-Alanine + Myristoyllipoteichoic acid (n=24), linked, unsubstituted -> 24 PPi + 24 AMP + 50 H+ + Myristoyllipoteichoic acid (n=24), linked, D-alanine substituted  (cytosol)
   Genes: LBOGMJ_06955

172. isopentadecanoyl-lipoteichoic acid synthesis (n=24), unlinked, D-alanine substituted
   24 ATP + 24 D-Alanine + Isopentadecanoyllipoteichoic acid (n=24), linked, unsubstituted -> 24 PPi + 24 AMP + 48 H+ + Isopentadecanoyllipoteichoic acid (n=24), linked, D-alanine substituted  (cytosol)
   Genes: LBOGMJ_06955

173. isotetradecanoyl-lipoteichoic acid synthesis (n=24), unlinked, D-alanine substituted
   24 ATP + 24 D-Alanine + Isotetradecanoyllipoteichoic acid (n=24), linked, unsubstituted -> 24 PPi + 24 AMP + 48 H+ + Isotetradecanoyllipoteichoic acid (n=24), linked, D-alanine substituted  (cytosol)
   Genes: LBOGMJ_06955

174. palmitoyl-lipoteichoic acid synthesis (n=24), unlinked, D-alanine substituted
   24 ATP + 24 D-Alanine + Palmitoyllipoteichoic acid (n=24), linked, unsubstituted -> 24 PPi + 24 AMP + 48 H+ + Palmitoyllipoteichoic acid (n=24), linked, D-alanine substituted  (cytosol)
   Genes: LBOGMJ_06955

175. isohexadecanoyl-lipoteichoic acid synthesis (n=24), unlinked, D-alanine substituted
   24 ATP + 24 D-Alanine + Isohexadecanoyllipoteichoic acid (n=24), linked, unsubstituted -> 24 PPi + 24 AMP + 48 H+ + Isohexadecanoyllipoteichoic acid (n=24), linked, D-alanine substituted  (cytosol)
   Genes: LBOGMJ_06955

176. anteisopentadecanoyl-lipoteichoic acid synthesis (n=24), unlinked, D-alanine substituted
   24 ATP + 24 D-Alanine + Anteisopentadecanoyllipoteichoic acid (n=24), linked, unsubstituted -> 24 PPi + 24 AMP + 47 H+ + Anteisopentadecanoyllipoteichoic acid (n=24), linked, D-alanine substituted  (cytosol)
   Genes: LBOGMJ_06955

177. D-alanine-poly(phosphoribitol) ligase, EC 6.1.1.13
   45 ATP + 45 D-Alanine + Prenol-45n teichoic acid -> 45 PPi + 45 AMP + 90 H+ + Prenol-45n teichoic acid-alanine substituted  (cytosol)
   Genes: LBOGMJ_06970 and LBOGMJ_06955 and LBOGMJ_06965 and LBOGMJ_06960

178. isoheptadecanoyl-lipoteichoic acid synthesis (n=24), unlinked, D-alanine substituted
   24 ATP + 24 D-Alanine + Isoheptadecanoyllipoteichoic acid (n=24), linked, unsubstituted -> 24 PPi + 24 AMP + 48 H+ + Isoheptadecanoyllipoteichoic acid (n=24), linked, D-alanine substituted  (cytosol)
   Genes: LBOGMJ_06955

179. murein D,D-carboxypeptidase (murein5px4p) (periplasm), EC 3.4.16.4
   H2O + two disacharide linked murein units, pentapeptide crosslinked tetrapeptide (A2pm->D-ala) (middle of chain) <-> D-Alanine + two disacharide linked murein units, tetrapeptide corsslinked tetrapeptide (A2pm->D-ala) (middle of chain)  (cytosol)
   Genes: LBOGMJ_02540 or LBOGMJ_02640 or LBOGMJ_02695 or LBOGMJ_05310 or LBOGMJ_08150 or LBOGMJ_14125

180. anteisoheptadecanoyl-lipoteichoic acid synthesis (n=24), unlinked, D-alanine substituted
   24 ATP + 24 D-Alanine + Anteisoheptadecanoyllipoteichoic acid (n=24), linked, unsubstituted -> 24 PPi + 24 AMP + 48 H+ + Anteisoheptadecanoyllipoteichoic acid (n=24), linked, D-alanine substituted  (cytosol)
   Genes: LBOGMJ_06955

181. stearoyl-lipoteichoic acid synthesis (n=24), unlinked, D-alanine substituted
   24 ATP + 24 D-Alanine + Stearoyllipoteichoic acid (n=24), linked, unsubstituted -> 24 PPi + 24 AMP + 48 H+ + Stearoyllipoteichoic acid (n=24), linked, D-alanine substituted  (cytosol)
   Genes: LBOGMJ_06955

182. murein D,D-endopeptidase (murein4px4p) (periplasm)
   H2O + two disacharide linked murein units, tetrapeptide corsslinked tetrapeptide (A2pm->D-ala) (middle of chain) <-> two linked disacharide tetrapeptide murein units (uncrosslinked, middle of chain)  (cytosol)
   Genes: LBOGMJ_02540 or LBOGMJ_02640 or LBOGMJ_02695 or LBOGMJ_05310 or LBOGMJ_08150 or LBOGMJ_14125

183. 7-methyl-3-oxo-octanoyl-ACP:NADP+ oxidoreductase, EC 1.1.1.0
   NADPH + H+ + 7-methyl-3-oxo-octanoyl-ACP <-> NADP + 7-methyl-3-hydroxy-octanoyl-ACP  (cytosol)
   Genes: LBOGMJ_11955

184. 7-methyl-3-hydroxy-octanoyl-ACP hydro-lyase, EC 4.2.1.0
   7-methyl-3-hydroxy-octanoyl-ACP <-> H2O + 7-methyl-trans-oct-2-enoyl-ACP  (cytosol)
   Genes: LBOGMJ_11940

185. aldehyde dehydrogenase (aminoacetaldehyde, NAD)
   H2O + NAD + Aminoacetaldehyde -> NADH + Glycine + 2 H+  (cytosol)
   Genes: LBOGMJ_09730

186. aminopeptidase, EC 3.4.13.18
   H2O + Ala-Leu -> L-Alanine + L-Leucine  (cytosol)
   Genes: LBOGMJ_13335 or LBOGMJ_05470

187. FACOAL170(anteiso), EC 6.2.1.3
   ATP + CoA + fa12 -> PPi + AMP + fa12coa  (cytosol)
   Genes: LBOGMJ_07850

188. 14-methyl-3-oxo-pentadecanoyl-ACP:NADP+ oxidoreductase, EC 1.1.1.0
   NADPH + H+ + 14-methyl-3-oxo-pentadecanoyl-ACP <-> NADP + 14-methyl-3-hydroxy-pentadecanoyl-ACP  (cytosol)
   Genes: LBOGMJ_11955

189. stearoyl-UDP-glucosyltransferase (monoglucosyl)
   UDP-glucose + 1,2-Diacyl-sn-glycerol dioctadecanoyl <-> UDP + Monoglucosyl-1,2 distearoylglycerol  (cytosol)
   Genes: LBOGMJ_12540 or LBOGMJ_14040

190. stearoyl-UDP-glucosyltransferase (diglucosyl)
   UDP-glucose + Monoglucosyl-1,2 distearoylglycerol <-> UDP + Diglucosyl-1,2 distearoylglycerol  (cytosol)
   Genes: LBOGMJ_12540 or LBOGMJ_14040

191. fumarate reductase, EC 1.3.99.1
   Fumarate + 2-Demethylmenaquinol 8 <-> Succinate + 2-Demethylmenaquinone 8  (cytosol)
   Genes: LBOGMJ_04990

192. fumarate reductase, EC 1.3.99.1
   Fumarate + Menaquinol 8 <-> Succinate + Menaquinone 8  (cytosol)
   Genes: LBOGMJ_04990

193. dihydroorotic acid (menaquinone-8), EC 1.3.3.1
   S-Dihydroorotate + Menaquinone 8 -> Orotate + Menaquinol 8  (cytosol)
   Genes: LBOGMJ_10300

194. L-Lactate dehydrogenase (menaquinone), EC 1.1.2.3
   L-Lactate + Menaquinone 8 -> Pyruvate + Menaquinol 8  (cytosol)
   Genes: LBOGMJ_13530

195. polyphosphate kinase, EC 2.7.4.1
   ATP + Phosphate <-> ADP + PPi  (cytosol)
   Genes: LBOGMJ_12545

196. dTDP-6-deoxy-L-mannose:NADP+ 4-oxidoreductase, EC 1.1.1.133
   NADP + GDP-L-rhamnose <-> NADPH + H+ + GDP-4-oxo-L-rhamnose  (cytosol)
   Genes: LBOGMJ_09445

197. 6-methyl-3-oxo-octanoyl-ACP:NADP+ oxidoreductase, EC 1.1.1.0
   NADPH + H+ + 6-methyl-3-oxo-octanoyl-ACP <-> NADP + 6-methyl-3-hydroxy-octanoyl-ACP  (cytosol)
   Genes: LBOGMJ_11955

198. aldehyde dehydrogenase (glyoxylate, NAD)
   H2O + NAD + Glyoxalate <-> NADH + 2 H+ + Oxalate  (cytosol)
   Genes: LBOGMJ_09730

199. N-Acetyl-D-glucosamine(anhydrous)N-Acetylmuramyl-tripeptide amidase
   H2O + N-Acetyl-D-glucosamine(anhydrous)N-Acetylmuramyl-tripeptide <-> L-alanine-D-glutamate-meso-2,6-diaminoheptanedioate + N-Acetyl-D-glucosamine(anhydrous)N-Acetylmuramic acid  (cytosol)
   Genes: LBOGMJ_01960 or LBOGMJ_03555 or LBOGMJ_03720

200. anhydrous-N-Acetylmuramyl-tripeptide amidase
   H2O + 1,6-anhydrous-N-Acetylmuramyl-tripeptide <-> L-alanine-D-glutamate-meso-2,6-diaminoheptanedioate + 1,6-anhydrous-N-Acetylmuramate  (cytosol)
   Genes: LBOGMJ_01960 or LBOGMJ_03555 or LBOGMJ_03720

201. anhydrous-N-Acetylmuramyl-tetrapeptide amidase
   H2O + 1,6-anhydrous-N-Acetylmuramyl-tetrapeptide <-> L-alanine-D-glutamate-meso-2,6-diaminoheptanedioate-D-alanine + 1,6-anhydrous-N-Acetylmuramate  (cytosol)
   Genes: LBOGMJ_01960 or LBOGMJ_03555 or LBOGMJ_03720

202. N-Acetyl-D-glucosamine(anhydrous)N-Acetylmuramyl-tetrapeptide amidase
   H2O + N-Acetyl-D-glucosamine(anhydrous)N-Acetylmuramyl-tetrapeptide <-> L-alanine-D-glutamate-meso-2,6-diaminoheptanedioate-D-alanine + N-Acetyl-D-glucosamine(anhydrous)N-Acetylmuramic acid  (cytosol)
   Genes: LBOGMJ_01960 or LBOGMJ_03555 or LBOGMJ_03720

203. 12-methyl-3-oxo-tetra-decanoyl-ACP:NADP+ oxidoreductase, EC 1.1.1.0
   NADPH + H+ + 12-methyl-3-oxo-tetra-decanoyl-ACP <-> NADP + 12-methyl-3-hydroxy-tetra-decanoyl-ACP  (cytosol)
   Genes: LBOGMJ_11955

204. isohexadecanoyl-Diacylglycerol kinase, EC 2.7.1.107
   ATP + 1,2-Diisohexadecanoyl-sn-glycerol -> ADP + 1,2-diisohexadecanoyl-sn-glycerol 3-phosphate  (cytosol)
   Genes: LBOGMJ_02345

205. Lysophospholipase L2 (2-acylglycerophosphoglycerol, n-C14:1), EC 3.1.1.5
   H2O + 2-Acyl-sn-glycero-3-phosphoglycerol tetradec-7-enoyl -> H+ + Glycerophosphoglycerol + tetradecenoate  (cytosol)
   Genes: LBOGMJ_06785

206. diacylglycerol kinase (n-C18:0), EC 2.7.1.107
   ATP + 1,2-Diacyl-sn-glycerol dioctadecanoyl -> ADP + 1,2-dioctadecanoyl-sn-glycerol 3-phosphate  (cytosol)
   Genes: LBOGMJ_02345

207. 14-methyl-3-oxo-hexa-decanoyl-ACP:NADP+ oxidoreductase, EC 1.1.1.0
   NADPH + H+ + 14-methyl-3-oxo-hexa-decanoyl-ACP <-> NADP + 14-methyl-3-hydroxy-hexa-decanoyl-ACP  (cytosol)
   Genes: LBOGMJ_11955

208. 14-methyl-3-hydroxy-hexa-decanoyl-ACP hydro-lyase, EC 4.2.1.0
   14-methyl-3-hydroxy-hexa-decanoyl-ACP <-> H2O + 14-methyl-trans-hexa-dec-2-enoyl-ACP  (cytosol)
   Genes: LBOGMJ_11940

209. Adenosine 3',5'-bisphosphate 3'-phosphohydrolase, EC 3.1.3.7
   H2O + Adenosine 3-5-bisphosphate -> Phosphate + AMP  (cytosol)
   Genes: LBOGMJ_12315

210. NADH:hydrogen-peroxide oxidoreductase, EC 1.11.1.1
   NADH + H2O2 + H+ -> 2 H2O + NAD  (cytosol)
   Genes: LBOGMJ_05340

211. 1-Deoxy-D-xylulose kinase, EC 2.7.1.-
   ATP + 1-Deoxy-D-xylulose -> ADP + H+ + 1-deoxy-D-xylulose5-phosphate  (cytosol)
   Genes: LBOGMJ_10985

212. Maltodextrin glucosidase (dextrin)
   5 H2O + Dextrin -> 6 D-Glucose  (cytosol)
   Genes: LBOGMJ_11355

213. 3-Phospho-D-glyceroyl phosphate phosphohydrolase, EC 3.6.1.7
   H2O + 1,3-Bisphospho-D-glycerate -> Phosphate + H+ + 3-Phosphoglycerate  (cytosol)
   Genes: LBOGMJ_07575

214. 11-methyl-3-oxo-dodecanoyl-ACP:NADP+ oxidoreductase, EC 1.1.1.0
   NADPH + H+ + 11-methyl-3-oxo-dodecanoyl-ACP <-> NADP + 11-methyl-3-hydroxy-dodecanoyl-ACP  (cytosol)
   Genes: LBOGMJ_11955

215. 11-methyl-3-hydroxy-dodecanoyl-ACP hydro-lyase, EC 4.2.1.0
   11-methyl-3-hydroxy-dodecanoyl-ACP <-> H2O + 11-methyl-trans-dodec-2-enoyl-ACP  (cytosol)
   Genes: LBOGMJ_11940

216. 15-methyl-3-oxo-hexa-decanoyl-ACP:NADP+ oxidoreductase, EC 1.1.1.0
   NADPH + H+ + 15-methyl-3-oxo-hexa-decanoyl-ACP <-> NADP + 15-methyl-3-hydroxy-hexa-decanoyl-ACP  (cytosol)
   Genes: LBOGMJ_11955

217. 15-methyl-3-hydroxy-hexa-decanoyl-ACP hydro-lyase, EC 4.2.1.0
   15-methyl-3-hydroxy-hexa-decanoyl-ACP <-> H2O + 15-methyl-trans-hexa-dec-2-enoyl-ACP  (cytosol)
   Genes: LBOGMJ_11940

218. Arbutin 6-phosphate glucohydrolase, EC 3.2.1.86
   H2O + Arbutin-6P <-> D-glucose-6-phosphate + Quinol  (cytosol)
   Genes: LBOGMJ_10070

219. D-glucose-6-phosphate aldose-ketose-isomerase, EC 5.3.1.9
   D-glucose-6-phosphate <-> D-fructose-6-phosphate  (cytosol)
   Genes: LBOGMJ_02545

220. isoheptadecanoyl-UDP-glucosyltransferase (monoglucosyl)
   UDP-glucose + 1,2-Diisoheptadecanoyl-sn-glycerol <-> UDP + Monoglucosyl-1,2 diisoheptadecanoylglycerol  (cytosol)
   Genes: LBOGMJ_12540 or LBOGMJ_14040

221. isoheptadecanoyl-UDP-glucosyltransferase (diglucosyl)
   UDP-glucose + Monoglucosyl-1,2 diisoheptadecanoylglycerol <-> UDP + Diglucosyl-1,2 diisoheptadecanoylglycerol  (cytosol)
   Genes: LBOGMJ_12540 or LBOGMJ_14040

222. 6-phospho-beta-glucosidase
   H2O + Salicin-6P -> D-glucose-6-phosphate + Saligenin  (cytosol)
   Genes: LBOGMJ_10070

223. 3-hydroxyacyl-[acyl-carrier-protein] dehydratase (n-C18:0), EC 4.2.1.61
   R-3-Hydroxyoctadecanoyl-acyl-carrierprotein- <-> H2O + trans-octadec-2-enoyl-[acyl-carrier protein]  (cytosol)
   Genes: LBOGMJ_11940

224. 3-Oxooctodecanoyl-ACP:malonyl-[acyl-carrier-protein] C-acyltransferase (decarboxylating), EC 2.3.1.0
   hexadecanoyl-acp + Malonyl-acyl-carrierprotein- -> CO2 + ACP + 3-Oxooctodecanoyl-ACP  (cytosol)
   Genes: LBOGMJ_11950

225. 3-Hydroxyoctodecanoyl-ACP:NADP+ oxidoreductase, EC 1.1.1.0
   NADPH + H+ + 3-Oxooctodecanoyl-ACP <-> NADP + 3-Hydroxyoctodecanoyl-ACP  (cytosol)
   Genes: LBOGMJ_11955 or LBOGMJ_11955

226. trans-Octodec-2-enoyl-ACP hydro-lyase, EC 4.2.1.0
   3-Hydroxyoctodecanoyl-ACP <-> H2O + trans-Octodec-2-enoyl-ACP  (cytosol)
   Genes: LBOGMJ_11940

227. 9-methyl-3-oxo-decanoyl-ACP:NADP+ oxidoreductase, EC 1.1.1.0
   NADPH + H+ + 9-methyl-3-oxo-decanoyl-ACP <-> NADP + 9-methyl-3-hydroxy-decanoyl-ACP  (cytosol)
   Genes: LBOGMJ_11955

228. DNA synthesis
   0.516638 dATP + 0.516638 dCTP + 0.516638 dGTP + 0.516638 TTP -> DNA + 2.06655 PPi  (cytosol)
   Genes: LBOGMJ_11200 and (LBOGMJ_00010 or LBOGMJ_06505 or LBOGMJ_14795) and LBOGMJ_05545 and LBOGMJ_05570 and LBOGMJ_11180 and (LBOGMJ_07095 or LBOGMJ_13675) and LBOGMJ_14555 and LBOGMJ_05835 and LBOGMJ_01760 and LBOGMJ_02620 and LBOGMJ_02820 and (LBOGMJ_01370 or LBOGMJ_01375 or LBOGMJ_06580 or LBOGMJ_14555 or LBOGMJ_14850) and LBOGMJ_03985 and LBOGMJ_11205 and LBOGMJ_11595 and LBOGMJ_02615 and LBOGMJ_02725 and LBOGMJ_11160

229. Lysophospholipase L2 (2-acylglycerophosphoethanolamine, n-C14:1), EC 3.1.1.5
   H2O + 2-Acyl-sn-glycero-3-phosphoethanolamine tetradec-7-enoyl -> H+ + Glycerophosphoethanolamine + tetradecenoate  (cytosol)
   Genes: LBOGMJ_06785

230. FACOAL140(ISO), EC 6.2.1.3
   ATP + CoA + fa1 -> PPi + AMP + fa1coa  (cytosol)
   Genes: LBOGMJ_07850

231. PPTT, EC 2.5.1.-, 2.5.1.33
   Isopentenyldiphosphate + pendp -> PPi + H+ + all-trans-Hexaprenyl diphosphate  (cytosol)
   Genes: LBOGMJ_04980

232. trans-hexaprenyltranstransferase, EC 2.5.1.-, 2.5.1.30
   Isopentenyldiphosphate + all-trans-Hexaprenyl diphosphate -> PPi + H+ + all-trans-Heptaprenyl diphosphate  (cytosol)
   Genes: LBOGMJ_04980

233. FACOAL170(ISO), EC 6.2.1.3
   ATP + CoA + fa11 -> PPi + AMP + fa11coa  (cytosol)
   Genes: LBOGMJ_07850

234. Lysophospholipase L1 (2-acylglycerophosphoethanolamine, n-C18:0) (periplasm), EC 3.1.1.5
   H2O + H+ + L-2-Lysophosphatidylethanolamine -> Glycerophosphoethanolamine + ocdca  (cytosol)
   Genes: LBOGMJ_06785

235. isohexadecanoyl-UDP-glucosyltransferase (monoglucosyl)
   UDP-glucose + 1,2-Diisohexadecanoyl-sn-glycerol <-> UDP + Monoglucosyl-1,2 diisohexadecanoylglycerol  (cytosol)
   Genes: LBOGMJ_12540 or LBOGMJ_14040

236. isohexadecanoyl-UDP-glucosyltransferase (diglucosyl)
   UDP-glucose + Monoglucosyl-1,2 diisohexadecanoylglycerol <-> UDP + Diglucosyl-1,2 diisohexadecanoylglycerol  (cytosol)
   Genes: LBOGMJ_12540 or LBOGMJ_14040

237. palmitoyl-UDP-glucosyltransferase (monoglucosyl)
   UDP-glucose + 1,2-Diacyl-sn-glycerol dihexadecanoyl <-> UDP + Monoglucosyl-1,2 dipalmitoylglycerol  (cytosol)
   Genes: LBOGMJ_12540 or LBOGMJ_14040

238. palmitoyl-UDP-glucosyltransferase (diglucosyl)
   UDP-glucose + Monoglucosyl-1,2 dipalmitoylglycerol <-> UDP + Diglucosyl-1,2 dipalmitoylglycerol  (cytosol)
   Genes: LBOGMJ_12540 or LBOGMJ_14040

239. FACOAL150(ISO), EC 6.2.1.3
   ATP + CoA + fa3 -> PPi + AMP + fa3coa  (cytosol)
   Genes: LBOGMJ_07850

240. Dihydrolipoamide:NAD+ oxidoreductase, EC 1.8.1.4
   NAD + Dihydrolipoamide <-> NADH + H+ + Lipoamide  (cytosol)
   Genes: LBOGMJ_01805

241. Lysophospholipase L2 (2-acylglycerophosphotidate, n-C14:1), EC 3.1.1.5
   H2O + 2-tetradec-7-enoyl-sn-glycerol 3-phosphate -> 2 H+ + Glycerol-3-phosphate + tetradecenoate  (cytosol)
   Genes: LBOGMJ_06785

242. murein D,D-endopeptidase (murein4px4px4p) (periplasm)
   H2O + three disacharide linked murein units (tetrapeptide crosslinked tetrapeptide (A2pm->D-ala) & tetrapeptide corsslinked tetrapeptide (A2pm->D-ala)) (middle of chain) <-> three disacharide linked murein units (tetrapeptide crosslinked tetrapeptide (A2pm->D-ala), one uncrosslinked tetrapaptide) (middle of chain)  (cytosol)
   Genes: LBOGMJ_02540 or LBOGMJ_02640 or LBOGMJ_02695 or LBOGMJ_05310 or LBOGMJ_08150 or LBOGMJ_14125

243. diacylglycerol kinase (n-C12:0), EC 2.7.1.107
   ATP + 1,2-Diacyl-sn-glycerol didodecanoyl -> ADP + 1,2-didodecanoyl-sn-glycerol 3-phosphate  (cytosol)
   Genes: LBOGMJ_02345

244. 6-methyl-3-oxo-heptanoyl-ACP:NADP+ oxidoreductase, EC 1.1.1.0
   NADPH + H+ + 6-methyl-3-oxo-heptanoyl-ACP <-> NADP + 6-methyl-3-hydroxy-heptanoyl-ACP  (cytosol)
   Genes: LBOGMJ_11955

245. 6-phospho-beta-D-glucosyl-(1->4)-D-glucose 6-phosphoglucohydrolase, EC 3.2.1.86
   H2O + cellobiose 6-phoshate -> D-Glucose + D-glucose-6-phosphate  (cytosol)
   Genes: LBOGMJ_10070

246. Undecaprenyl-diphospho-N-acetylmuramoyl-(N-acetylglucosamine)-, EC 6.3.1.2
   ATP + NH3 + Undecaprenyl-diphospho-N-acetylmuramoyl--N-acetylglucosamine-L-ala-D-glu-meso-2-6-diaminopimeloyl-D-ala-D-ala -> ADP + Phosphate + H+ + Undecaprenyl-diphospho-N-acetylmuramoyl-(N-acetylglucosamine)-L-alanyl-D-glutaminyl-meso-2,6-diaminopimeloyl-D-alanyl-D-alanine  (cytosol)
   Genes: LBOGMJ_08930

247. Peptidoglycan subunit synthesis
   Undecaprenyl-diphospho-N-acetylmuramoyl--N-acetylglucosamine-L-ala-D-glu-meso-2-6-diaminopimeloyl-D-ala-D-ala + Peptidoglycan polymer (n-1 subunits) <-> Bactoprenyl diphosphate + Peptidoglycan polymer (n subunits)  (cytosol)
   Genes: LBOGMJ_05090 or LBOGMJ_05675

248. mRNA synthesis
   0.400316 CTP + 0.645033 GTP + 0.432248 UTP + 0.524271 ATP -> mRNA + 2.00187 PPi  (cytosol)
   Genes: (LBOGMJ_14585 or LBOGMJ_14590) and LBOGMJ_05555 and LBOGMJ_05390 and LBOGMJ_13365 and LBOGMJ_12290 and LBOGMJ_11215 and LBOGMJ_14560

249. isopentadecanoyl-UDP-glucosyltransferase (monoglucosyl)
   UDP-glucose + 1,2-Diisopentadecanoyl-sn-glycerol <-> UDP + Monoglucosyl-1,2 diisopentadecanoylglycerol  (cytosol)
   Genes: LBOGMJ_12540 or LBOGMJ_14040

250. isopentadecanoyl-UDP-glucosyltransferase (diglucosyl)
   UDP-glucose + Monoglucosyl-1,2 diisopentadecanoylglycerol <-> UDP + Diglucosyl-1,2 diisopentadecanoylglycerol  (cytosol)
   Genes: LBOGMJ_12540 or LBOGMJ_14040

251. 3-hydroxyacyl-[acyl-carrier-protein] dehydratase (n-C14:1), EC 4.2.1.61
   (R)-3-hydroxy-cis-myristol-7-eoyl-[acyl-carrier protein] <-> H2O + trans-3-cis-7-myristoleoyl-[acyl-carrier protein]  (cytosol)
   Genes: LBOGMJ_11940

252. 8-methyl-3-oxo-decanoyl-ACP:NADP+ oxidoreductase, EC 1.1.1.0
   NADPH + H+ + 8-methyl-3-oxo-decanoyl-ACP <-> NADP + 8-methyl-3-hydroxy-decanoyl-ACP  (cytosol)
   Genes: LBOGMJ_11955

253. 4-methyl-3-oxo-hexanoyl-ACP:NADP+ oxidoreductase, EC 1.1.1.0
   NADPH + H+ + 4-methyl-3-oxo-hexanoyl-ACP <-> NADP + 4-methyl-3-hydroxy-hexanoyl-ACP  (cytosol)
   Genes: LBOGMJ_11955

254. 4-methyl-3-hydroxy-hexanoyl-ACP hydro-lyase, EC 4.2.1.0
   4-methyl-3-hydroxy-hexanoyl-ACP <-> H2O + 4-methyl-trans-hex-2-enoyl-ACP  (cytosol)
   Genes: LBOGMJ_11940

255. myristoyl-UDP-glucosyltransferase (monoglucosyl)
   UDP-glucose + 1,2-Diacyl-sn-glycerol ditetradecanoyl <-> UDP + Monoglucosyl-1,2 dimyristoylglycerol  (cytosol)
   Genes: LBOGMJ_12540 or LBOGMJ_14040

256. myristoyl-UDP-glucosyltransferase (diglucosyl)
   UDP-glucose + Monoglucosyl-1,2 dimyristoylglycerol <-> UDP + Diglucosyl-1,2 dimyristoylglycerol  (cytosol)
   Genes: LBOGMJ_12540 or LBOGMJ_14040

257. Cystathionine L-homocysteine-lyase (deaminating), EC 4.4.1.8
   H2O + Cystathionine -> NH3 + Pyruvate + Homocysteine  (cytosol)
   Genes: LBOGMJ_09135

258. 10-methyl-3-oxo-dodecanoyl-ACP:NADP+ oxidoreductase, EC 1.1.1.0
   NADPH + H+ + 10-methyl-3-oxo-dodecanoyl-ACP <-> NADP + 10-methyl-3-hydroxy-dodecanoyl-ACP  (cytosol)
   Genes: LBOGMJ_11955

259. 10-methyl-3-hydroxy-dodecanoyl-ACP hydro-lyase, EC 4.2.1.0
   10-methyl-3-hydroxy-dodecanoyl-ACP <-> H2O + 10-methyl-trans-dodec-2-enoyl-ACP  (cytosol)
   Genes: LBOGMJ_11940

260. 12-methyl-3-oxo-tridecanoyl-ACP:NADP+ oxidoreductase, EC 1.1.1.0
   NADPH + H+ + 12-methyl-3-oxo-tridecanoyl-ACP <-> NADP + 12-methyl-3-hydroxy-tridecanoyl-ACP  (cytosol)
   Genes: LBOGMJ_11955

261. polyphosphate kinase, EC 2.7.4.1
   ATP + PPi + H+ <-> ADP + Triphosphate  (cytosol)
   Genes: LBOGMJ_12545

262. adenylate kinase (Inorganic triphosphate)
   AMP + Triphosphate <-> ADP + PPi  (cytosol)
   Genes: LBOGMJ_13330

263. [c0], EC 2.5.1.17
   2 ATP + Reduced-Flavoproteins + 2 Cbi(II) <-> 3 H+ + 2 Triphosphate + 2 Adenosyl cobinamide + Oxidized-Flavoproteins  (cytosol)
   Genes: LBOGMJ_08560

264. Nucleoside triphosphate pyrophosphorylase (dttp), EC 3.6.1.-
   H2O + TTP -> PPi + 2 H+ + dTMP  (cytosol)
   Genes: LBOGMJ_05840

265. diacylglycerol kinase (n-C14:0), EC 2.7.1.107
   ATP + 1,2-Diacyl-sn-glycerol ditetradecanoyl -> ADP + 1,2-ditetradecanoyl-sn-glycerol 3-phosphate  (cytosol)
   Genes: LBOGMJ_02345

266. diacylglycerol kinase (n-C16:1), EC 2.7.1.107
   ATP + 1,2-Diacyl-sn-glycerol dihexadec-9-enoyl -> ADP + 1,2-dihexadec-9-enoyl-sn-glycerol 3-phosphate  (cytosol)
   Genes: LBOGMJ_02345

267. Ferredoxin:NADP+ oxidoreductase, EC 1.18.1.2
   NADPH + 2 Oxidizedferredoxin -> NADP + H+ + 2 Reducedferredoxin  (cytosol)
   Genes: LBOGMJ_11060

268. trans,trans,cis-geranylgeranyl-diphosphate:isopentenyl-diphosphategeranylgeranylcistransferase, EC 2.5.1.-, 2.5.1.31
   Isopentenyldiphosphate + trans,trans,cis-Geranylgeranyl diphosphate -> PPi + H+ + ditrans,dicis-Pentaprenyl diphosphate  (cytosol)
   Genes: LBOGMJ_02795

269. ditrans,dicis-pentaprenyl-diphosphate:isopentenyl-diphosphatepentaprenylcistransferase, EC 2.5.1.-, 2.5.1.31
   Isopentenyldiphosphate + ditrans,dicis-Pentaprenyl diphosphate -> PPi + H+ + ditrans,tricis-Hexaprenyl diphosphate  (cytosol)
   Genes: LBOGMJ_02795

270. ditrans,tricis-hexaprenyl-diphosphate:isopentenyl-diphosphatehexaprenylcistransferase, EC 2.5.1.-, 2.5.1.31
   Isopentenyldiphosphate + ditrans,tricis-Hexaprenyl diphosphate -> PPi + H+ + ditrans,tetracis-Heptaprenyl diphosphate  (cytosol)
   Genes: LBOGMJ_02795

271. ditrans,tetracis-heptaprenyl-diphosphate:isopentenyl-diphosphateheptaprenylcistransferase, EC 2.5.1.-, 2.5.1.31
   Isopentenyldiphosphate + ditrans,tetracis-Heptaprenyl diphosphate -> PPi + H+ + ditrans,pentacis-Octaprenyl diphosphate  (cytosol)
   Genes: LBOGMJ_02795

272. ditrans,pentacis-octaprenyl-diphosphate:isopentenyl-diphosphateoctaprenylcistransferase, EC 2.5.1.-, 2.5.1.31
   Isopentenyldiphosphate + ditrans,pentacis-Octaprenyl diphosphate -> PPi + H+ + ditrans,hexacis-Nonaprenyl diphosphate  (cytosol)
   Genes: LBOGMJ_02795

273. ditrans,hexacis-nonaprenyl-diphosphate:isopentenyl-diphosphatenonaprenylcistransferase, EC 2.5.1.-, 2.5.1.31
   Isopentenyldiphosphate + ditrans,hexacis-Nonaprenyl diphosphate -> PPi + H+ + all trans Decaprenyl diphosphate  (cytosol)
   Genes: LBOGMJ_02795

274. di-trans,poly-cis-decaprenyl-diphosphate:isopentenyl-diphosphate undecaprenylcistransferase, EC 2.5.1.-, 2.5.1.31
   Isopentenyldiphosphate + all trans Decaprenyl diphosphate -> PPi + H+ + Bactoprenyl diphosphate  (cytosol)
   Genes: LBOGMJ_02795

275. rxn04132
   H2O + 5-Hydroxyisourate -> CO2 + H+ + (R)-Allantoin  (cytosol)

276. ATP aminohydrolase, EC 3.5.4.18
   H2O + ATP + H+ -> NH3 + ITP  (cytosol)

277. rxn04133
   H2O + 5-Hydroxyisourate -> CO2 + H+ + Allantoin  (cytosol)

278. RXN-13329
   NH3 + Glyoxalate -> H2O + Iminoglycine  (cytosol)

279. enterobactin Fe(III) binding (spontaneous)
   Enterobactin + fe3 <-> Fe-enterochlin  (extracellular)

280. diaminopimelate dehydrogenase
   NADPH + NH3 + 2 H+ + tetrahydrodipicolinate -> NADP + meso-2,6-Diaminopimelate  (cytosol)

281. 2C-methyl-D-erythritol 2,4 cyclodiphosphate dehydratase
   NADH + H+ + 2-C-methyl-D-erythritol2-4-cyclodiphosphate -> H2O + NAD + 1-Hydroxy-2-methyl-2-butenyl 4-diphosphate  (cytosol)

282. 3-isopropylmalate dehydrogenase
   NAD + 2-Isopropylmalate -> NADH + CO2 + 4MOP  (cytosol)

283. sulfoethylcysteine synthase
   NADH + H+ + 2-(sulfomethyl)thiazolidine-4-carboxylic acid -> NAD + sulfoethylcysteine  (cytosol)

284. diphosphate:L-serine O-phosphotransferase, EC 2.7.1.80
   Phosphate + H+ + phosphoserine -> PPi + L-Serine  (cytosol)

285. 7,8-didemethyl-8-hydroxy-5-deazariboflavin synthetase
   H2O + 2 NADP + p-hydroxyphenylpyruvate + 4--1-D-Ribitylamino-5-aminouracil -> 7,8-didemethyl-8-hydroxy-5-deazariboflavin + 2 NADPH + NH3 + 2 H+ + Oxalate  (cytosol)

286. threo-iso(homo)3citrate dehydrogenase
   NAD + (-)threo-iso(homo)3citrate -> 2-oxooctanedioic acid + NADH + CO2  (cytosol)

287. alpha-ketosubmerate decarboxylase
   H+ + 2-oxooctanedioic acid -> CO2 + 7-oxoheptanoic acid  (cytosol)

288. phosphoribosylaminoimidazole carboxylase (ATP-dependent)
   H2O + ATP + CO2 + AIR -> ADP + Phosphate + 2 H+ + 5'-Phosphoribosyl-4-carboxy-5-aminoimidazole  (cytosol)

289. 2-phospho-L-lactate synthase
   GTP + L-Lactate -> GDP + H+ + 2-phospho-L-lactate  (cytosol)

290. LPPG synthetase
   2-phospho-L-lactate + GTP -> lactyl-(2)-diphospho-(5')-guanosine + PPi  (cytosol)

291. Thiosulfate:ferricytochrome-c oxidoreductase, EC 1.8.2.2
   2 H+ + 2 Cytochrome c2+ + Tetrathionate -> 2 Cytochrome c3+ + 2 H2S2O3  (cytosol)

292. O3-acetyl-L-serine:thiosulfate 2-amino-2-carboxyethyltransferase (reducing, L-cysteine-forming), EC 2.5.1.47, 2.5.1.49
   H2S2O3 + O-Acetyl-L-serine + trdrd -> Acetate + H+ + Sulfite + L-Cysteine + trdox  (cytosol)
   Genes: LBOGMJ_11740

293. peptide-methionine:thioredoxin-disulfide S-oxidoreductase, EC 1.8.4.12
   H2O + trdox + Peptide-L-methionine <-> trdrd + Peptide-L-methionine (R)-S-oxide  (cytosol)
   Genes: LBOGMJ_06135

294. threo-iso(homo)2citrate dehydrogenase
   NAD + (-)threo-iso(homo)2citrate -> NADH + CO2 + 2-oxoheptanedioic acid  (cytosol)

295. alpha-ketopimelate:CoA ligase
   2-oxoheptanedioic acid + H2O + Acetyl-CoA -> (R)-(homo)3citrate + CoA + H+  (cytosol)

296. (S)-2-Aceto-2-hydroxybutanoate pyruvate-lyase (carboxylating), EC 2.2.1.6
   2-Oxobutyrate + 2-Hydroxyethyl-ThPP -> TPP + 2-Aceto-2-hydroxybutanoate  (cytosol)

297. biotin-carboxyl-carrier-protein:carbon-dioxide ligase (ADP-forming), EC 6.3.4.14
   ATP + H2CO3 + Holo-[carboxylase] -> ADP + Phosphate + H+ + Carboxybiotin-carboxyl-carrier protein  (cytosol)
   Genes: (LBOGMJ_02670 or LBOGMJ_11945) and LBOGMJ_11935

298. Acetyl-CoA:carbon-dioxide ligase (ADP-forming), EC 6.4.1.2
   Acetyl-CoA + Carboxybiotin-carboxyl-carrier protein -> Malonyl-CoA + Holo-[carboxylase]  (cytosol)
   Genes: (LBOGMJ_02665 or LBOGMJ_11930) and (LBOGMJ_02665 or LBOGMJ_11925)